Terpenoid backbone biosynthesis in Mesorhizobium sp. (strain BNC1)
Subsystem of Path2Models BMID000000140288, a genome-scale metabolic model of Mesorhizobium sp. (strain BNC1). It holds 16 reactions and 22 genes.
The model assigns no subsystems; reactions are grouped by the KEGG pathway of their KEGG reaction, so a group may be only a fragment of its pathway. Arrows are two-way because the pipeline did not curate directions.

- CoA + acetoacetyl-CoA(4-) ⇌ 2 acetyl-CoA(4-) in the intracellular. Acetyl-CoA:acetyl-CoA C-acetyltransferase (EC 2.3.1.16, 2.3.1.9), encoded by Meso_0022 or Meso_1523 or Meso_3374 or Meso_3505. KEGG R00238.
- H(+) + pyruvate + D-glyceraldehyde 3-phosphate ⇌ CO(2) + 1-deoxy-D-xylulose 5-phosphate(2-) in the intracellular. 1-Deoxy-D-xylulose-5-phosphate pyruvate-lyase (carboxylating) (EC 2.2.1.7), encoded by Meso_0735 or MetaCyc_GI09_742_MONOMER. KEGG R05636.
- H(+) + NADPH + 1-deoxy-D-xylulose 5-phosphate(2-) ⇌ 2-C-methyl-D-erythritol 4-phosphate(2-) + NADP(+) in the intracellular. 1-Deoxy-D-xylulose-5-phosphate isomeroreductase (EC 1.1.1.267), encoded by MetaCyc_GI09_3751_MONOMER. KEGG R05688.
- H(+) + diphosphate(3-) + 4-CDP-2-C-methyl-D-erythritol(2-) ⇌ H(+) + 2-C-methyl-D-erythritol 4-phosphate(2-) + CTP(3-) in the intracellular. CTP: 2-C-Methyl-D-erythritol 4-phosphate cytidylyltransferase (EC 2.7.7.60), encoded by Meso_1621 or MetaCyc_GI09_1648_MONOMER. KEGG R05633.
- Dimethylallyl diphosphate + H2O + NADP(+) ⇌ H(+) + NADPH + 1-hydroxy-2-methyl-2-(E)-butenyl 4-diphosphate in the intracellular. dimethyallyl diphosphate:NADP+ oxidoreductase (EC 1.17.1.2), encoded by Meso_0748 or MetaCyc_GI09_755_MONOMER. KEGG R07219.
- H(+) + 2-C-methyl-D-erythritol 2,4-cyclic diphosphate(2-) + 2 reduced ferredoxin ⇌ 2 oxidized ferredoxin + H2O + 1-hydroxy-2-methyl-2-(E)-butenyl 4-diphosphate in the intracellular. (E)-4-hydroxy-3-methylbut-2-en-1-yl-diphosphate:oxidized ferredoxin oxidoreductase (hydrating) (EC 1.17.7.1), encoded by Meso_3337 or MetaCyc_GI09_3396_MONOMER. KEGG R08689.
- Dimethylallyl diphosphate + H2O + NAD(+) ⇌ H(+) + NADH(2-) + 1-hydroxy-2-methyl-2-(E)-butenyl 4-diphosphate in the intracellular. R08210 (EC 1.17.1.2), encoded by Meso_0748. KEGG R08210.
- H2O + NADP(+) + Isopentenyl diphosphate ⇌ H(+) + NADPH + 1-hydroxy-2-methyl-2-(E)-butenyl 4-diphosphate in the intracellular. isopentenyl-diphosphate:NAD(P)+ oxidoreductase (EC 1.17.1.2), encoded by Meso_0748 or MetaCyc_GI09_755_MONOMER. KEGG R05884.
- H2O + NAD(+) + Isopentenyl diphosphate ⇌ H(+) + NADH(2-) + 1-hydroxy-2-methyl-2-(E)-butenyl 4-diphosphate in the intracellular. isopentenyl-diphosphate:NAD+ oxidoreductase (EC 1.17.1.2), encoded by Meso_0748. KEGG R08209.
- H(+) + 4-CDP-2-C-methyl-D-erythritol 2-phosphate + ADP ⇌ 4-CDP-2-C-methyl-D-erythritol(2-) + ATP in the intracellular. ATP:4-(Cytidine 5'-diphospho)-2-C-methyl-D-erythritol 2-phosphotransferase (EC 2.7.1.148), encoded by Meso_0706 or MetaCyc_GI09_713_MONOMER. KEGG R05634.
- 4-CDP-2-C-methyl-D-erythritol 2-phosphate ⇌ 2-C-methyl-D-erythritol 2,4-cyclic diphosphate(2-) + CMP in the intracellular. 2-Phospho-4-(cytidine 5'-diphospho)-2-C-methyl-D-erythritol CMP-lyase (cyclizing) (EC 4.6.1.12), encoded by Meso_1621 or MetaCyc_GI09_1648_MONOMER. KEGG R05637.
- Dimethylallyl diphosphate ⇌ Isopentenyl diphosphate in the intracellular. Isopentenyl-diphosphate delta3-delta2-isomerase (EC 5.3.3.2), encoded by Meso_4299 or MetaCyc_GI09_4371_MONOMER. KEGG R01123.
- Dimethylallyl diphosphate + Isopentenyl diphosphate ⇌ Geranyl diphosphate + diphosphate(3-) in the intracellular. GPPSYN-RXN (EC 2.5.1.1, 2.5.1.10, 2.5.1.29), encoded by Meso_3429 or MetaCyc_GI09_3489_MONOMER. KEGG R01658.
- Geranyl diphosphate + Isopentenyl diphosphate ⇌ diphosphate(3-) + Farnesyl diphosphate in the intracellular. Geranyl-diphosphate:isopentenyl-diphosphate geranyltrans-transferase (EC 2.5.1.1, 2.5.1.10, 2.5.1.29), encoded by Meso_3429 or MetaCyc_GI09_3489_MONOMER. KEGG R02003.
- Farnesyl diphosphate + 8 Isopentenyl diphosphate ⇌ 8 diphosphate(3-) + Undecaprenyl diphosphate in the intracellular. (2E,6E)-farnesyl-diphosphate:isopentenyl-diphosphate cistransferase (adding 8 isopentenyl units) (EC 2.5.1.31), encoded by Meso_1385 or MetaCyc_GI09_1408_MONOMER. KEGG R06447.
- Farnesyl diphosphate + 5 Isopentenyl diphosphate ⇌ 5 diphosphate(3-) + all-trans-Octaprenyl diphosphate in the intracellular. (2E,6E)-farnesyl-diphosphate:isopentenyl-diphosphate farnesyltranstransferase (adding 5 isopentenyl units) (EC 2.5.1.90), encoded by Meso_0711. KEGG R09248.

Genes: Meso_0022, Meso_1523, Meso_3374, Meso_3505, Meso_0735, MetaCyc_GI09_742_MONOMER, Meso_1621, MetaCyc_GI09_1648_MONOMER, Meso_0706, MetaCyc_GI09_713_MONOMER, Meso_3337, MetaCyc_GI09_3396_MONOMER, Meso_0748, MetaCyc_GI09_755_MONOMER, Meso_4299, MetaCyc_GI09_4371_MONOMER, Meso_3429, MetaCyc_GI09_3489_MONOMER, Meso_1385, MetaCyc_GI09_1408_MONOMER, Meso_0711, MetaCyc_GI09_3751_MONOMER